One subsystem of bin38.mdl (vicru93/Community-scale-metabolic-modelling-in-AD), a genome-scale metabolic model of an organism or community that the file does not name: 4 reactions and 3 genes.
The model file names no subsystems; reactions are grouped by the subsystem or pathway that their identifiers have in BiGG, VMH, KEGG or MetaCyc, so a group may be only a fragment of its pathway.

- 3-phosphoadenylylsulfate + trdrd -> Adenosine 3-5-bisphosphate + H+ + Sulfite + trdox in the cytosol. adenosine 3',5'-bisphosphate,sulfite:oxidized-thioredoxin oxidoreductase (3'-phosphoadenosine-5'-phosphosulfate -forming) (EC 1.8.4.8), encoded by bin38_IDBA_re-assembly_contigs.fa_assembly.RAST.CDS.568 and bin38_IDBA_re-assembly_contigs.fa_assembly.RAST.CDS.905 and bin38_IDBA_re-assembly_contigs.fa_assembly.RAST.CDS.1586.
- H2O + Homocysteine -> NH3 + H+ + 2-Oxobutyrate + H2S in the cytosol. L-homocysteine hydrogen-sulfide-lyase (deaminating; 2-oxobutanoate-forming) (EC 4.4.1.2), no gene assigned.
- H2O + 3-phosphoadenylylsulfate -> Phosphate + APS in the cytosol. 3'-Phospho-5'-adenylyl sulfate 3'-phosphohydrolase (EC 3.1.3.7), no gene assigned.
- APS + H2O -> AMP + Sulfate + 2 H+ in the cytosol. Adenylylsulfate sulfohydrolase (EC 3.6.2.1), no gene assigned.

Genes: bin38_IDBA_re-assembly_contigs.fa_assembly.RAST.CDS.568, bin38_IDBA_re-assembly_contigs.fa_assembly.RAST.CDS.905, bin38_IDBA_re-assembly_contigs.fa_assembly.RAST.CDS.1586

Subsystem: Sulfur metabolism